One subsystem of GCF_000154205.1_ASM15420v1_genomic (zimmmermann-kogadeeva-group/GEMsembler), a genome-scale metabolic model of an organism or community that the file does not name: 3 reactions and 1 gene.

1. rxn04674, EC 2.1.1.163
   S-Adenosyl-L-methionine + Demethylphylloquinone => H+ + S-Adenosyl-homocysteine + Vitamin K1  (cytosol)
   Genes: NZ_DS362220.1_73585_74319

2. S-adenosylmethione:2-demthylmenaquinole methyltransferase (menaquinone 8), EC 2.1.1.163
   S-Adenosyl-L-methionine + 2-Demethylmenaquinol 8 => H+ + S-Adenosyl-homocysteine + Menaquinol 8  (cytosol)
   Genes: NZ_DS362220.1_73585_74319

3. RXN-9220, EC 2.1.1.163
   S-Adenosyl-L-methionine + 2-[(2E,6E,10E,14E,18E)-3,7,11,15,19,23-hexamethyltetracosa-2,6,10,14,18,22-hexaen-1-yl]naphthalene-1,4-diol => H+ + S-Adenosyl-homocysteine + Menaquinol6  (cytosol)
   Genes: NZ_DS362220.1_73585_74319

Subsystem: menaquinol-9 biosynthesis